Biosynthesis of secondary metabolites - Peterkaempfera podocarpi (part 2 of 2)
KEGG pathway ppod01110
Organism: Peterkaempfera podocarpi (Prokaryotes > Bacteria > Actinomycetota > Peterkaempfera)
The steps and any description are KEGG's general ones. This genome's genes are matched to them by orthology.
Only part of this genome's gene assignments is listed here.

Further reactions
- 5-O-(1-Carboxyvinyl)-3-phosphoshikimate <=> Chorismate. 5-O-(1-Carboxyvinyl)-3-phosphoshikimate <=> Chorismate + Orthophosphate (R01714, EC 4.2.3.5). Catalysed by chorismate synthase: aroC (AB0761_07805).
- Indoleglycerol phosphate <=> L-Tryptophan. L-Serine + Indoleglycerol phosphate <=> L-Tryptophan + D-Glyceraldehyde 3-phosphate + H2O (R02722, EC 4.2.1.20). Catalysed by tryptophan synthase alpha chain: trpA.
- L-Homoserine <=> O-Phospho-L-homoserine. ATP + L-Homoserine <=> ADP + O-Phospho-L-homoserine (R01771, EC 2.7.1.39). Catalysed by homoserine kinase: thrB (AB0761_14370).
- O-Phospho-L-homoserine <=> L-Threonine. O-Phospho-L-homoserine + H2O <=> L-Threonine + Orthophosphate (R01466, EC 4.2.3.1). Catalysed by threonine synthase: thrC (AB0761_14375), thrC (AB0761_21220).
- dTDP-glucose <=> dTDP-4-oxo-6-deoxy-D-glucose. dTDP-glucose <=> dTDP-4-oxo-6-deoxy-D-glucose + H2O (R06513, EC 4.2.1.46). Catalysed by dTDP-glucose 4,6-dehydratase: rfbB (AB0761_26960).
- Prephenate <=> Phenylpyruvate. Prephenate <=> Phenylpyruvate + H2O + CO2 (R01373, EC 4.2.1.51). Catalysed by prephenate dehydratase: pheA (AB0761_18995).
- Fe-coproporphyrin III <=> Heme. Fe-coproporphyrin III + 2 Hydrogen peroxide <=> Heme + 2 CO2 + 4 H2O (R11522, EC 1.3.98.5). Catalysed by hydrogen peroxide-dependent heme synthase: hemQ (AB0761_11925).
- L-Arogenate <=> L-Phenylalanine. L-Arogenate <=> L-Phenylalanine + H2O + CO2 (R00691, EC 4.2.1.51). Catalysed by prephenate dehydratase: pheA.
- trans,trans-Farnesyl diphosphate <=> di-trans,poly-cis-Undecaprenyl diphosphate. trans,trans-Farnesyl diphosphate + 8 Isopentenyl diphosphate <=> di-trans,poly-cis-Undecaprenyl diphosphate + 8 Diphosphate (R06447, EC 2.5.1.31). Catalysed by undecaprenyl diphosphate synthase: AB0761_25750.
- Ultra-long-chain mono-unsaturated trans-2-enoyl-[acyl-carrier protein] <=> Ultra-long-chain mono-unsaturated acyl-[acyl-carrier protein]. Ultra-long-chain mono-unsaturated acyl-[acyl-carrier protein] + NAD+ <=> Ultra-long-chain mono-unsaturated trans-2-enoyl-[acyl-carrier protein] + NADH + H+ (R13269, EC 1.3.1.118). Catalysed by meromycolic acid enoyl-[acyl-carrier protein] reductase: fabI (AB0761_10935).
- Ultra-long-chain di-unsaturated trans-2-enoyl-[acyl-carrier protein] <=> Ultra-long-chain di-unsaturated acyl-[acyl-carrier protein]. Ultra-long-chain di-unsaturated acyl-[acyl-carrier protein] + NAD+ <=> Ultra-long-chain di-unsaturated trans-2-enoyl-[acyl-carrier protein] + NADH + H+ (R13273, EC 1.3.1.118). Catalysed by meromycolic acid enoyl-[acyl-carrier protein] reductase: fabI.
- Malonyl-CoA <=> 3,5-Dihydroxyphenylacetyl-CoA. 4 Malonyl-CoA <=> 3,5-Dihydroxyphenylacetyl-CoA + 3 CoA + 4 CO2 + H2O (R06625, EC 2.3.1.246). Catalysed by 3,5-dihydroxyphenylacetyl-CoA synthase: dpgA (AB0761_04930).
- 7,9,12-Decaketide intermediate 4 <=> 7,9,12-Decaketide intermediate 5. 7,9,12-Decaketide intermediate 4 + NADPH + H+ <=> 7,9,12-Decaketide intermediate 5 + NADP+ (R09264, EC 1.1.1.-). Catalysed by ketoreductase: AB0761_17710.
- Acetaldehyde <=> Acetate. Acetaldehyde + NAD+ + H2O <=> Acetate + NADH + H+ (R00710, EC 1.2.1.3). Catalysed by aldehyde dehydrogenase (NAD+): AB0761_37560.
- Propanoyl-CoA + Acetyl-CoA <=> 2-Methylacetoacetyl-CoA. Propanoyl-CoA + Acetyl-CoA <=> CoA + 2-Methylacetoacetyl-CoA (R00927, EC 2.3.1.16). Catalysed by acetyl-CoA acyltransferase: AB0761_03695.
- Acetaldehyde <=> Acetate. Acetaldehyde + NADP+ + H2O <=> Acetate + NADPH + H+ (R00711, EC 1.2.1.-). Catalysed by aldehyde dehydrogenase: AB0761_08765.
- Phosphoenolpyruvate + Glycerone <=> Pyruvate + Glycerone phosphate (R01012, EC 2.7.1.121). Catalysed by phosphoenolpyruvate---glycerone phosphotransferase subunit DhaK: dhaK (AB0761_31465).
- Pyruvate <=> Phosphoenolpyruvate. ATP + Pyruvate <=> ADP + Phosphoenolpyruvate (R00200, EC 2.7.1.40). Catalysed by pyruvate kinase: pyk (AB0761_14090), pyk (AB0761_29320).
- Pyruvate <=> Acetyl-CoA. Pyruvate + CoA + NAD+ <=> Acetyl-CoA + CO2 + NADH + H+ (R00209, EC 1.2.1.104). Catalysed by pyruvate dehydrogenase E1 component: aceE (AB0761_09860), aceE (AB0761_26150); dihydrolipoyl dehydrogenase: lpdA; pyruvate dehydrogenase E2 component (dihydrolipoyllysine-residue acetyltransferase): sucB (AB0761_28385).
- Sinapyl alcohol <=> Syringyl lignin (R03919, EC 1.11.1.21). Catalysed by catalase-peroxidase: katG (AB0761_29045).
- Coniferyl alcohol <=> Guaiacyl lignin (R02596, EC 1.11.1.21). Catalysed by catalase-peroxidase: katG.
- 4-Coumaryl alcohol <=> p-Hydroxyphenyl lignin (R04007, EC 1.11.1.21). Catalysed by catalase-peroxidase: katG.
- Dimethylallyl diphosphate <=> tRNA containing 6-isopentenyladenosine. Dimethylallyl diphosphate + tRNA adenine <=> Diphosphate + tRNA containing 6-isopentenyladenosine (R01122, EC 2.5.1.75). Catalysed by tRNA dimethylallyltransferase: miaA (AB0761_12705).
- 3-[(1-Carboxyvinyl)oxy]benzoate <=> 6-Amino-6-deoxyfutalosine. S-Adenosyl-L-methionine + 3-[(1-Carboxyvinyl)oxy]benzoate + H2O <=> 6-Amino-6-deoxyfutalosine + L-Methionine + HCO3- (R10667, EC 2.5.1.120). Catalysed by aminodeoxyfutalosine synthase: mqnE (AB0761_17065).
- Menaquinone <=> Menaquinol. Menaquinone + H+ + NADH <=> Menaquinol + NAD+ (R02964, EC 1.6.5.2). Catalysed by NAD(P)H dehydrogenase (quinone): wrbA (AB0761_00705).
- Phylloquinol <=> Phylloquinone. Phylloquinone + NADH + H+ <=> Phylloquinol + NAD+ (R03816, EC 1.6.5.2). Catalysed by NAD(P)H dehydrogenase (quinone): wrbA.
- 2-Oxoglutarate <=> Succinyl-CoA. 2-Oxoglutarate + CoA + NAD+ <=> Succinyl-CoA + CO2 + NADH + H+ (R08549, EC 1.2.1.105). Catalysed by dihydrolipoyl dehydrogenase: lpdA; multifunctional 2-oxoglutarate metabolism enzyme: AB0761_14605.
- L-Glutamate <=> 2-Oxoglutarate. 2 L-Glutamate + NADP+ <=> L-Glutamine + 2-Oxoglutarate + NADPH + H+ (R00114, EC 1.4.1.13). Catalysed by glutamate synthase (NADPH) large chain: gltB (AB0761_29295).
- L-Glutamate <=> L-Glutamyl 5-phosphate. ATP + L-Glutamate <=> ADP + L-Glutamyl 5-phosphate (R00239, EC 2.7.2.11). Catalysed by glutamate 5-kinase: proB (AB0761_25445).
- N-Acetyl-L-glutamate <=> N-Acetyl-L-glutamate 5-phosphate. ATP + N-Acetyl-L-glutamate <=> ADP + N-Acetyl-L-glutamate 5-phosphate (R02649, EC 2.7.2.8). Catalysed by acetylglutamate kinase: argB (AB0761_08245).
- Uroporphyrinogen I <=> Coproporphyrinogen I. Uroporphyrinogen I <=> Coproporphyrinogen I + 4 CO2 (R04972, EC 4.1.1.37). Catalysed by uroporphyrinogen decarboxylase: hemE.
- Coproporphyrinogen III <=> Coproporphyrin III. Coproporphyrinogen III + 3 Oxygen <=> Coproporphyrin III + 3 Hydrogen peroxide (R04178, EC 1.3.3.15). Catalysed by protoporphyrinogen/coproporphyrinogen III oxidase: hemG.
- 3-Phospho-D-glycerate <=> 3-Phospho-D-glyceroyl phosphate. ATP + 3-Phospho-D-glycerate <=> ADP + 3-Phospho-D-glyceroyl phosphate (R01512, EC 2.7.2.3). Catalysed by phosphoglycerate kinase: pgk (AB0761_11770).
- 3-Phospho-D-glycerate <=> 3-Phosphonooxypyruvate. 3-Phospho-D-glycerate + NAD+ <=> 3-Phosphonooxypyruvate + NADH + H+ (R01513, EC 1.1.1.95). Catalysed by D-3-phosphoglycerate dehydrogenase / 2-oxoglutarate reductase: serA (AB0761_13800).
- L-Serine <=> O-Phospho-L-serine. O-Phospho-L-serine + H2O <=> L-Serine + Orthophosphate (R00582, EC 3.1.3.3). Catalysed by phosphoserine phosphatase: serB (AB0761_10895).
- O-Phospho-L-serine <=> 3-Phosphonooxypyruvate. O-Phospho-L-serine + 2-Oxoglutarate <=> 3-Phosphonooxypyruvate + L-Glutamate (R04173, EC 2.6.1.52). Catalysed by phosphoserine aminotransferase: serC (AB0761_21440).
- L-Homocysteine <=> L-Methionine. 5-Methyltetrahydrofolate + L-Homocysteine <=> Tetrahydrofolate + L-Methionine (R00946, EC 2.1.1.13). Catalysed by 5-methyltetrahydrofolate--homocysteine methyltransferase: metH (AB0761_08595).
- 2-(2'-Methylthio)ethylmalic acid <=> 3-(2'-Methylthio)ethylmalic acid (R08620, EC 4.2.1.170). Catalysed by 3-isopropylmalate/(R)-2-methylmalate dehydratase large subunit: leuC.
- 2-Oxo-5-methylthiopentanoic acid <=> Homomethionine. 2-Oxo-5-methylthiopentanoic acid + L-Amino acid <=> Homomethionine + 2-Oxo acid (R08622, EC 2.6.1.-). Catalysed by branched-chain amino acid aminotransferase: AB0761_13780.
- L-Homocysteine <=> L-Methionine. S-Methyl-L-methionine + L-Homocysteine <=> 2 L-Methionine (R11063, EC 2.1.1.10). Catalysed by homocysteine S-methyltransferase: mmuM (AB0761_31615).
- D-Glycerate <=> 2-Phospho-D-glycerate. D-Glycerate + ATP <=> 2-Phospho-D-glycerate + ADP (R08572, EC 2.7.1.165). Catalysed by glycerate 2-kinase: AB0761_30135.
- Ammonia <=> L-Glutamine. L-Glutamine + H2O <=> L-Glutamate + Ammonia (R00256, EC 3.5.1.2, 6.3.5.5). Catalysed by carbamoyl-phosphate synthase large subunit: carB; carbamoyl-phosphate synthase small subunit: carA; phosphoribosylformylglycinamidine synthase subunit PurQ / glutaminase: purQ (AB0761_20180).
- L-Proline <=> (S)-1-Pyrroline-5-carboxylate. L-Proline + NAD+ <=> (S)-1-Pyrroline-5-carboxylate + NADH + H+ (R01248, EC 1.5.1.2). Catalysed by pyrroline-5-carboxylate reductase: proC (AB0761_17305).
- L-Proline <=> (S)-1-Pyrroline-5-carboxylate. L-Proline + NADP+ <=> (S)-1-Pyrroline-5-carboxylate + NADPH + H+ (R01251, EC 1.5.1.2). Catalysed by pyrroline-5-carboxylate reductase: proC.
- ATP + Glycerol <=> ADP + sn-Glycerol 3-phosphate (R00847, EC 2.7.1.30). Catalysed by glycerol kinase: glpK (AB0761_02000), glpK (AB0761_10925), glpK (AB0761_31600).
- Links D-Glyceraldehyde and D-Glycerate. D-Glyceraldehyde + NAD+ + H2O <=> D-Glycerate + NADH + H+ (R01752, EC 1.2.1.3). Catalysed by aldehyde dehydrogenase (NAD+): AB0761_37560.
- Phosphatidate <=> CDP-diacylglycerol. CTP + Phosphatidate <=> Diphosphate + CDP-diacylglycerol (R01799, EC 2.7.7.41). Catalysed by phosphatidate cytidylyltransferase: AB0761_13330.
- Phosphatidylcholine <=> 1,2-Diacyl-sn-glycerol. Phosphatidylcholine + H2O <=> 1,2-Diacyl-sn-glycerol + Choline phosphate (R01312, EC 3.1.4.3). Catalysed by phospholipase C: AB0761_27235, AB0761_33760.
- Phosphatidylethanolamine <=> 1,2-Diacyl-sn-glycerol. Phosphatidylethanolamine + H2O <=> 1,2-Diacyl-sn-glycerol + Ethanolamine phosphate (R02052, EC 3.1.4.3). Catalysed by phospholipase C: AB0761_27235, AB0761_33760.
- ADP <=> ATP. ATP + NDP <=> ADP + Nucleoside triphosphate (R00331, EC 2.7.4.6). Catalysed by nucleoside-diphosphate kinase: ndk (AB0761_25365).
- N-Acetyl-L-glutamate 5-semialdehyde <=> N-Acetyl-L-glutamate 5-phosphate. N-Acetyl-L-glutamate 5-semialdehyde + Orthophosphate + NADP+ <=> N-Acetyl-L-glutamate 5-phosphate + NADPH + H+ (R03443, EC 1.2.1.38). Catalysed by N-acetyl-gamma-glutamyl-phosphate reductase: argC (AB0761_08255).
- D-Ribulose 5-phosphate <=> D-Xylulose 5-phosphate (R01529, EC 5.1.3.1). Catalysed by ribulose-phosphate 3-epimerase: rpe (AB0761_07635).
- D-Glyceraldehyde 3-phosphate <=> Glycerone phosphate (R01015, EC 5.3.1.1). Catalysed by triosephosphate isomerase (TIM): tpiA (AB0761_11765).
- D-Glyceraldehyde 3-phosphate <=> 3-Phospho-D-glyceroyl phosphate. D-Glyceraldehyde 3-phosphate + Orthophosphate + NAD+ <=> 3-Phospho-D-glyceroyl phosphate + NADH + H+ (R01061, EC 1.2.1.12). Catalysed by glyceraldehyde 3-phosphate dehydrogenase (phosphorylating): gap (AB0761_00990), gap (AB0761_11775).
- D-Glyceraldehyde 3-phosphate + Sedoheptulose 7-phosphate <=> D-Erythrose 4-phosphate + D-Fructose 6-phosphate. Sedoheptulose 7-phosphate + D-Glyceraldehyde 3-phosphate <=> D-Erythrose 4-phosphate + D-Fructose 6-phosphate (R08575, EC 2.2.1.2). Catalysed by transaldolase: tal (AB0761_11700).
- D-Fructose 6-phosphate <=> D-Fructose 1,6-bisphosphate. D-Fructose 1,6-bisphosphate + H2O <=> D-Fructose 6-phosphate + Orthophosphate (R00762, EC 3.1.3.11). Catalysed by fructose-1,6-bisphosphatase II: glpX (AB0761_15625).
- 2-Oxoadipate <=> Glutaryl-CoA. 2-Oxoadipate + CoA + NAD+ <=> Glutaryl-CoA + CO2 + NADH + H+ (R01933, EC 1.2.1.-). Catalysed by dihydrolipoyl dehydrogenase: lpdA.
- Glutaryl-CoA <=> Crotonoyl-CoA. Glutaryl-CoA + Electron-transferring flavoprotein <=> Crotonoyl-CoA + Reduced electron-transferring flavoprotein + CO2 (R02488, EC 1.3.8.6). Catalysed by glutaryl-CoA dehydrogenase: AB0761_00715.
- Indole <=> L-Tryptophan. L-Serine + Indole <=> L-Tryptophan + H2O (R00674, EC 4.2.1.20). Catalysed by tryptophan synthase alpha chain: trpA.
- Urea-1-carboxylate <=> CO2. Urea-1-carboxylate + H2O <=> 2 CO2 + 2 Ammonia (R00005, EC 3.5.1.54). Catalysed by allophanate hydrolase: atzF (AB0761_08460).
- Propanoyl-CoA <=> (S)-Methylmalonyl-CoA. ATP + Propanoyl-CoA + HCO3- <=> ADP + Orthophosphate + (S)-Methylmalonyl-CoA (R01859, EC 6.4.1.3). Catalysed by propionyl-CoA/long-chain acyl-CoA carboxylase carboxyl transferase subunit: AB0761_23035.
- (S)-Malate <=> Fumarate. (S)-Malate <=> Fumarate + H2O (R01082, EC 4.2.1.2). Catalysed by fumarate hydratase, class I: AB0761_15640; fumarate hydratase, class II: fumC (AB0761_37170).
- D-Glucose 1-phosphate <=> alpha-D-Glucose 6-phosphate (R00959, EC 5.4.2.2). Catalysed by phosphoglucomutase: pgm (AB0761_08910).
- alpha-D-Glucose 6-phosphate <=> beta-D-Glucose 6-phosphate (R02739, EC 5.3.1.9). Catalysed by glucose-6-phosphate isomerase: pgi (AB0761_11720).
- D-Glucono-1,5-lactone 6-phosphate <=> 6-Phospho-D-gluconate. D-Glucono-1,5-lactone 6-phosphate + H2O <=> 6-Phospho-D-gluconate (R02035, EC 3.1.1.31). Catalysed by 6-phosphogluconolactonase: pgl (AB0761_11715).
- 6-Phospho-D-gluconate <=> D-Ribulose 5-phosphate. 6-Phospho-D-gluconate + NADP+ <=> D-Ribulose 5-phosphate + CO2 + NADPH + H+ (R01528, EC 1.1.1.44). Catalysed by 6-phosphogluconate dehydrogenase: gnd (AB0761_19550), gndA (AB0761_31580).
- 6-Phospho-D-gluconate <=> D-Ribulose 5-phosphate. 6-Phospho-D-gluconate + NAD+ <=> D-Ribulose 5-phosphate + CO2 + NADH + H+ (R10221, EC 1.1.1.343). Catalysed by 6-phosphogluconate dehydrogenase: gnd, gndA.
- alpha-D-Glucose 6-phosphate <=> beta-D-Fructose 6-phosphate (R02740, EC 5.3.1.9). Catalysed by glucose-6-phosphate isomerase: pgi.
- alpha-D-Glucose 6-phosphate <=> D-Fructose 6-phosphate (R13199, EC 5.3.1.9). Catalysed by glucose-6-phosphate isomerase: pgi.
- D-Glucose 1-phosphate <=> D-Glucose 6-phosphate (R08639, EC 5.4.2.2). Catalysed by phosphoglucomutase: pgm.
- D-Glucose 6-phosphate <=> D-Fructose 6-phosphate (R00771, EC 5.3.1.9). Catalysed by glucose-6-phosphate isomerase: pgi.
- Starch <=> D-Glucose 1-phosphate. Starch + Orthophosphate <=> Amylose + D-Glucose 1-phosphate (R02111, EC 2.4.1.1). Catalysed by glycogen phosphorylase: glgP (AB0761_14035); 4-alpha-glucanotransferase: malQ (AB0761_25175).
- Starch <=> Maltose + Dextrin. Starch <=> Dextrin + Maltose (R02112, EC 3.2.1.1). Catalysed by maltose alpha-D-glucosyltransferase / alpha-amylase: treS (AB0761_14045).
- Maltodextrin <=> Maltose. Maltodextrin + H2O <=> Maltose (R11262, EC 3.2.1.1). Catalysed by maltose alpha-D-glucosyltransferase / alpha-amylase: treS.
- Succinate <=> Succinyl-CoA. ATP + Succinate + CoA <=> ADP + Orthophosphate + Succinyl-CoA (R00405, EC 6.2.1.5). Catalysed by succinyl-CoA synthetase alpha subunit: sucD (AB0761_22585); succinyl-CoA synthetase beta subunit: sucC (AB0761_22580).
- Succinate <=> Fumarate. Quinone + Succinate <=> Hydroquinone + Fumarate (R02164, EC 1.3.5.1). Catalysed by succinate dehydrogenase membrane anchor subunit: AB0761_22785.
- IMP <=> 1-(5'-Phosphoribosyl)-5-formamido-4-imidazolecarboxamide. IMP + H2O <=> 1-(5'-Phosphoribosyl)-5-formamido-4-imidazolecarboxamide (R01127, EC 3.5.4.10). Catalysed by phosphoribosylaminoimidazolecarboxamide formyltransferase / IMP cyclohydrolase: purH (AB0761_22610).
- Xanthosine 5'-phosphate <=> Xanthine. Xanthosine 5'-phosphate + Diphosphate <=> Xanthine + 5-Phospho-alpha-D-ribose 1-diphosphate (R02142, EC 2.4.2.8). Catalysed by hypoxanthine phosphoribosyltransferase: hpt (AB0761_17600).
- Sulfate <=> Adenylyl sulfate. ATP + Sulfate <=> Diphosphate + Adenylyl sulfate (R00529, EC 2.7.7.4). Catalysed by sulfate adenylyltransferase subunit 2: cysD (AB0761_29525).
- L-Asparagine <=> L-Aspartate. ATP + L-Aspartate + L-Glutamine + H2O <=> AMP + Diphosphate + L-Asparagine + L-Glutamate (R00578, EC 6.3.5.4). Catalysed by asparagine synthase (glutamine-hydrolysing): asnB (AB0761_32265).
- Ethanol <=> Acetaldehyde. Ethanol + NAD+ <=> Acetaldehyde + NADH + H+ (R00754, EC 1.1.1.1). Catalysed by alcohol dehydrogenase, propanol-preferring: AB0761_03705.
- L-Leucine <=> 4-Methyl-2-oxopentanoate. L-Leucine + 2-Oxoglutarate <=> 4-Methyl-2-oxopentanoate + L-Glutamate (R01090, EC 2.6.1.42). Catalysed by branched-chain amino acid aminotransferase: AB0761_13780.
- beta-D-Glucose <=> beta-D-Glucose 6-phosphate. Polyphosphate + beta-D-Glucose <=> Polyphosphate + beta-D-Glucose 6-phosphate (R02187, EC 2.7.1.63). Catalysed by polyphosphate glucokinase: ppgK (AB0761_15595).
- alpha-D-Glucose <=> alpha-D-Glucose 6-phosphate. Polyphosphate + alpha-D-Glucose <=> Polyphosphate + alpha-D-Glucose 6-phosphate (R02189, EC 2.7.1.63). Catalysed by polyphosphate glucokinase: ppgK.
- 5'-Phosphoribosylglycinamide <=> 5'-Phosphoribosyl-N-formylglycinamide. 10-Formyltetrahydrofolate + 5'-Phosphoribosylglycinamide <=> Tetrahydrofolate + 5'-Phosphoribosyl-N-formylglycinamide (R04325, EC 2.1.2.2). Catalysed by phosphoribosylglycinamide formyltransferase 1: purN (AB0761_22605).
- 5'-Phosphoribosyl-N-formylglycinamide <=> 2-(Formamido)-N1-(5'-phosphoribosyl)acetamidine. ATP + 5'-Phosphoribosyl-N-formylglycinamide + L-Glutamine + H2O <=> ADP + Orthophosphate + 2-(Formamido)-N1-(5'-phosphoribosyl)acetamidine + L-Glutamate (R04463, EC 6.3.5.3). Catalysed by phosphoribosylformylglycinamidine synthase subunit PurS: purS (AB0761_20175); phosphoribosylformylglycinamidine synthase subunit PurQ / glutaminase: purQ; phosphoribosylformylglycinamidine synthase subunit PurL: purL (AB0761_20185).
- 2-(Formamido)-N1-(5'-phosphoribosyl)acetamidine <=> Aminoimidazole ribotide. ATP + 2-(Formamido)-N1-(5'-phosphoribosyl)acetamidine <=> ADP + Orthophosphate + Aminoimidazole ribotide (R04208, EC 6.3.3.1). Catalysed by phosphoribosylformylglycinamidine cyclo-ligase: purM (AB0761_20210).
- 5-Carboxyamino-1-(5-phospho-D-ribosyl)imidazole <=> 1-(5-Phospho-D-ribosyl)-5-amino-4-imidazolecarboxylate (R07405, EC 5.4.99.18). Catalysed by 5-(carboxyamino)imidazole ribonucleotide mutase: purE (AB0761_23175).
- 1-(5'-Phosphoribosyl)-5-amino-4-(N-succinocarboxamide)-imidazole <=> 1-(5'-Phosphoribosyl)-5-amino-4-imidazolecarboxamide. 1-(5'-Phosphoribosyl)-5-amino-4-(N-succinocarboxamide)-imidazole <=> Fumarate + 1-(5'-Phosphoribosyl)-5-amino-4-imidazolecarboxamide (R04559, EC 4.3.2.2). Catalysed by adenylosuccinate lyase: purB (AB0761_31880).
- 1-(5'-Phosphoribosyl)-5-amino-4-imidazolecarboxamide <=> 1-(5'-Phosphoribosyl)-5-formamido-4-imidazolecarboxamide. 10-Formyltetrahydrofolate + 1-(5'-Phosphoribosyl)-5-amino-4-imidazolecarboxamide <=> Tetrahydrofolate + 1-(5'-Phosphoribosyl)-5-formamido-4-imidazolecarboxamide (R04560, EC 2.1.2.3). Catalysed by phosphoribosylaminoimidazolecarboxamide formyltransferase / IMP cyclohydrolase: purH.
- Diplopterol <=> Squalene. Squalene + H2O <=> Diplopterol (R07323, EC 4.2.1.129). Catalysed by squalene-hopene/tetraprenyl-beta-curcumene cyclase: shc (AB0761_30520).
- Butanoyl-CoA <=> Crotonoyl-CoA. Butanoyl-CoA + NADP+ <=> Crotonoyl-CoA + NADPH + H+ (R09738, EC 1.3.1.86). Catalysed by crotonyl-CoA reductase: ccrA (AB0761_11175).
- dTDP-6-deoxy-beta-L-talose <=> dTDP-L-rhamnose (R10279, EC 5.1.3.25). Catalysed by dTDP-L-rhamnose 4-epimerase: AB0761_35330.
- Very-long-chain acyl-CoA <=> Very-long-chain alpha-carboxyacyl-CoA. ATP + Very-long-chain acyl-CoA + HCO3- <=> ADP + Orthophosphate + Very-long-chain alpha-carboxyacyl-CoA (R13256, EC 6.4.1.-). Catalysed by propionyl-CoA/long-chain acyl-CoA carboxylase carboxyl transferase subunit: AB0761_23035.
- Links Very-long-chain acyl-[acyl-carrier protein] and Very-long-chain trans-2-enoyl-[acyl-carrier protein]. Very-long-chain acyl-[acyl-carrier protein] + NAD+ <=> Very-long-chain trans-2-enoyl-[acyl-carrier protein] + NADH + H+ (R13265, EC 1.3.1.118). Catalysed by meromycolic acid enoyl-[acyl-carrier protein] reductase: fabI.
- UDP-glucose <=> D-Glucose 1-phosphate. UTP + D-Glucose 1-phosphate <=> Diphosphate + UDP-glucose (R00289, EC 2.7.7.9). Catalysed by UTP--glucose-1-phosphate uridylyltransferase: AB0761_16405.
- Sucrose <=> D-Fructose. Sucrose + H2O <=> D-Fructose + D-Glucose (R00801, EC 3.2.1.20). Catalysed by alpha-glucosidase: AB0761_31005.
- alpha,alpha'-Trehalose 6-phosphate <=> alpha,alpha-Trehalose. alpha,alpha'-Trehalose 6-phosphate + H2O <=> alpha,alpha-Trehalose + Orthophosphate (R02778, EC 3.1.3.12). Catalysed by trehalose 6-phosphate phosphatase: otsB (AB0761_21205).
- (S)-3-Methyl-2-oxopentanoic acid + Enzyme N6-(lipoyl)lysine <=> [Dihydrolipoyllysine-residue (2-methylpropanoyl)transferase] S-(2-methylbutanoyl)dihydrolipoyllysine + CO2 (R04225, EC 1.2.4.4). Catalysed by 2-oxoisovalerate dehydrogenase E1 component subunit alpha: pdhA (AB0761_19250), pdhA (AB0761_19795), pdhA (AB0761_34255); 2-oxoisovalerate dehydrogenase E1 component subunit beta: AB0761_19245, AB0761_19800, AB0761_34250.
- Prephytoene diphosphate <=> all-trans-Phytoene + Diphosphate (R07270, EC 2.5.1.32). Catalysed by 15-cis-phytoene synthase: hpnD.
- Enzyme N6-(dihydrolipoyl)lysine + NAD+ <=> Enzyme N6-(lipoyl)lysine + NADH + H+ (R07618, EC 1.8.1.4). Catalysed by dihydrolipoyl dehydrogenase: lpdA.
- Long-chain acyl-[acyl-carrier protein] + NAD+ <=> Long-chain trans-2-enoyl-[acyl-carrier protein] + NADH + H+ (R13261, EC 1.3.1.118). Catalysed by meromycolic acid enoyl-[acyl-carrier protein] reductase: fabI.

Other genes on the map
- ppdK (AB0761_25810): pyruvate, orthophosphate dikinase [K01006; EC 2.7.9.1]
- gntD (AB0761_04970): enduracididine beta-hydroxylase [K20157; EC 1.14.11.40]

Modules complete in this genome
- Valine/isoleucine biosynthesis, pyruvate => valine / 2-oxobutanoate => isoleucine (M00019)
- Histidine biosynthesis, PRPP => histidine (M00026)
- C5 isoprenoid biosynthesis, non-mevalonate pathway (M00096)
- Lycopene biosynthesis, geranylgeranyl-PP => lycopene (M00097)
- Leucine biosynthesis, 2-oxoisovalerate => 2-oxoisocaproate (M00432)
